Path2Models BMID000000142281: genome-scale metabolic model of Burkholderia cepacia GG4
Generated automatically from KEGG and MetaCyc with the SuBliMinaL Toolbox for the Path2Models project (PMID 24180668). The file also holds 1245 placeholder transport steps without genes, one for each metabolite, which are not listed.

The model has 1200 reactions, 2433 metabolites and 965 genes. Metabolites by compartment: intracellular 1201, extracellular 1199, biomass 33.
The model assigns no subsystems; reactions are grouped by the KEGG pathway of their KEGG reaction, so a group may be only a fragment of its pathway. Arrows are two-way because the pipeline did not curate directions.

Subsystems (reactions, genes):
- Purine metabolism: 86, 77
- Arginine and proline metabolism: 57, 68
- Pyrimidine metabolism: 47, 45
- Porphyrin and chlorophyll metabolism: 46, 41
- Pyruvate metabolism: 41, 65
- Glycolysis / Gluconeogenesis: 35, 42
- Glycine, serine and threonine metabolism: 34, 45
- Glyoxylate and dicarboxylate metabolism: 34, 65
- Phenylalanine, tyrosine and tryptophan biosynthesis: 32, 30
- Alanine, aspartate and glutamate metabolism: 31, 36
- Valine, leucine and isoleucine degradation: 30, 44
- Fatty acid biosynthesis: 29, 22
- Cysteine and methionine metabolism: 29, 30
- Tyrosine metabolism: 28, 25
- Amino sugar and nucleotide sugar metabolism: 27, 32
- Phenylalanine metabolism: 27, 57
- Pentose phosphate pathway: 26, 26
- Carbon fixation pathways in prokaryotes: 26, 75
- Folate biosynthesis: 26, 17
- Methane metabolism: 25, 46
- Citrate cycle (TCA cycle): 25, 38
- Fatty acid degradation: 25, 28
- Reactions with no subsystem: 24, 59
- Butanoate metabolism: 24, 56
- One carbon pool by folate: 24, 18
- Valine, leucine and isoleucine biosynthesis: 24, 18
- Aminoacyl-tRNA biosynthesis: 24, 28
- Benzoate degradation: 23, 54
- Ubiquinone and other terpenoid-quinone biosynthesis: 23, 19
- Tryptophan metabolism: 22, 33
- Glycerophospholipid metabolism: 22, 25
- Pantothenate and CoA biosynthesis: 20, 26
- Carbon fixation in photosynthetic organisms: 19, 16
- Propanoate metabolism: 19, 32
- Chlorocyclohexane and chlorobenzene degradation: 19, 21
- Lipopolysaccharide biosynthesis: 19, 16
- Starch and sucrose metabolism: 17, 20
- Toluene degradation: 17, 17
- Glutathione metabolism: 16, 36
- Terpenoid backbone biosynthesis: 16, 18
- Nitrogen metabolism: 16, 25
- Lysine biosynthesis: 16, 21
- Nicotinate and nicotinamide metabolism: 16, 15
- Aminobenzoate degradation: 15, 22
- Vitamin B6 metabolism: 15, 7
- Ascorbate and aldarate metabolism: 14, 14
- Fatty acid elongation: 14, 20
- Peptidoglycan biosynthesis: 14, 12
- Histidine metabolism: 14, 19
- Biotin metabolism: 14, 17
- Inositol phosphate metabolism: 13, 17
- Sulfur metabolism: 13, 15
- Xylene degradation: 13, 17
- Riboflavin metabolism: 12, 11
- Fructose and mannose metabolism: 11, 11
- Biosynthesis of unsaturated fatty acids: 11, 18
- beta-Alanine metabolism: 11, 19
- Pentose and glucuronate interconversions: 10, 15
- Lysine degradation: 10, 27
- Cyanoamino acid metabolism: 10, 11
- Selenocompound metabolism: 10, 15
- Galactose metabolism: 9, 10
- Thiamine metabolism: 9, 11
- Glycerolipid metabolism: 8, 10
- Dioxin degradation: 8, 14
- Streptomycin biosynthesis: 8, 8
- D-Glutamine and D-glutamate metabolism: 7, 11
- Styrene degradation: 7, 9
- Chloroalkane and chloroalkene degradation: 7, 13
- Steroid degradation: 6, 9
- Synthesis and degradation of ketone bodies: 5, 13
- C5-Branched dibasic acid metabolism: 5, 10
- Fluorobenzoate degradation: 5, 5
- Taurine and hypotaurine metabolism: 4, 12
- Polyketide sugar unit biosynthesis: 4, 4
- Lipoic acid metabolism: 4, 3
- Carotenoid biosynthesis: 4, 3
- Sesquiterpenoid and triterpenoid biosynthesis: 4, 2
- Phenylpropanoid biosynthesis: 4, 2
- Atrazine degradation: 3, 4
- Glucosinolate biosynthesis: 3, 2
- Geraniol degradation: 3, 7
- Isoquinoline alkaloid biosynthesis: 3, 7
- Caprolactam degradation: 3, 9
- Phosphonate and phosphinate metabolism: 3, 6
- D-Arginine and D-ornithine metabolism: 3, 1
- D-Alanine metabolism: 3, 4
- Butirosin and neomycin biosynthesis: 3, 2
- Arachidonic acid metabolism: 3, 5
- Nitrotoluene degradation: 3, 3
- Limonene and pinene degradation: 3, 8
- Novobiocin biosynthesis: 2, 6
- Tropane, piperidine and pyridine alkaloid biosynthesis: 2, 5
- Steroid biosynthesis: 2, 1
- Primary bile acid biosynthesis: 2, 2
- Ether lipid metabolism: 2, 4
- Sphingolipid metabolism: 2, 2
- Polycyclic aromatic hydrocarbon degradation: 1, 2
- Benzoxazinoid biosynthesis: 1, 1
- Biosynthesis of vancomycin group antibiotics: 1, 1
- Tetracycline biosynthesis: 1, 4
- Aflatoxin biosynthesis: 1, 4
- Biosynthesis of type II polyketide products: 1, 1
- Zeatin biosynthesis: 1, 1
- Ethylbenzene degradation: 1, 4
- Steroid hormone biosynthesis: 1, 2
- Biosynthesis of ansamycins: 1, 1

Biomass reaction BIOMASS_REACTION: glycine + L-tyrosine zwitterion + L-aspartate(1-) + L-lysinium(1+) + L-threonine zwitterion + L-isoleucine zwitterion + L-leucine zwitterion + L-valine zwitterion + L-argininium(1+) + L-asparagine zwitterion + glutamate(1-) + L-glutamine zwitterion + L-proline + L-histidine zwitterion + L-alanine zwitterion + L-serine + L-cysteine zwitterion + L-methionine zwitterion + L-phenylalanine + L-tryptophan zwitterion + AMP + GMP(3-) + CMP + UMP(2-) + dAMP + dGMP(2-) + dCMP(2-) + dTMP + glycogen + ATP => ADP + phosphate + biomass